One subsystem of Path2Models BMID000000141979, a genome-scale metabolic model of Mycoplasma fermentans (strain M64): 2 reactions and 1 gene.
The model assigns no subsystems; reactions are grouped by the KEGG pathway of their KEGG reaction, so a group may be only a fragment of its pathway. Arrows are two-way because the pipeline did not curate directions.

1. 1-hydroxymethylnaphthalene:NAD+ oxidoreductase, EC 1.1.1.1
   H(+) + NADH(2-) + 1-naphthaldehyde <=> (1-naphthyl)methanol + NAD(+)  (intracellular)
   Genes: MfeM64YM_0725
   KEGG R06917

2. (2-naphthyl)methanol:NAD+ oxidoreductase, EC 1.1.1.1, 1.1.1.90
   H(+) + NADH(2-) + 2-naphthaldehyde <=> (2-naphthyl)methanol + NAD(+)  (intracellular)
   Genes: MfeM64YM_0725
   KEGG R06927

Subsystem: Naphthalene degradation